A KEGG organism pathway
Organism: Blautia luti (Prokaryotes > Bacteria > Clostridia > Blautia)
Projected from a reference pathway through KEGG orthologs, so not all of it need apply to this organism.
Only part of this genome's gene assignments is listed here.

[Reactions]
- Sulfate => Adenylyl sulfate. ATP + Sulfate <=> Diphosphate + Adenylyl sulfate (R00529, EC 2.7.7.4). Catalysed by bifunctional enzyme CysN/CysC: Blut17040_30560; sulfate adenylyltransferase subunit 2: cysD (Blut17040_30570).
- Adenylyl sulfate => 3'-Phosphoadenylyl sulfate. ATP + Adenylyl sulfate <=> ADP + 3'-Phosphoadenylyl sulfate (R00509, EC 2.7.1.25). Catalysed by bifunctional enzyme CysN/CysC: Blut17040_30560.
- Adenylyl sulfate => Sulfite. AMP + Sulfite + FAD <=> Adenylyl sulfate + FADH2 (R08553, EC 1.8.99.2). Catalysed by adenylylsulfate reductase, subunit A: Blut17040_30590; adenylylsulfate reductase, subunit B: Blut17040_30580.
- Hydrogen sulfide => L-Cysteine. O-Acetyl-L-serine + Hydrogen sulfide <=> L-Cysteine + Acetate (R00897, EC 2.5.1.47). Catalysed by cysteine synthase: cysK (Blut17040_28040).

The pathway described above: Sulfur cycle - Blautia luti
KEGG pathway blui01320
Class: Pathway map

[Modules complete in this genome]
- Cysteine biosynthesis, serine => cysteine (M00021)
